GCA_013393365.1 (dienerlab/2026_strain_course): thiamine salvage IV (yeast)
Organism: an organism or community that the file does not name
6 reactions and 2 genes.

reaction | equation | compartment | EC | gene rule | PMID
rxn02484_c0: ATP:4-amino-5-hydroxymethyl-2-methylpyrimidine 5-phosphotransferase | ATP + Toxopyrimidine → H+ + ADP + 4-Amino-5-phosphomethyl-2-methylpyrimidine | cytosol | 2.7.1.49 | AP022321_1_303 | -
rxn03108_c0: ATP:4-amino-2-methyl-5-phosphomethylpyrimidine phosphotransferase | H+ + ATP + 4-Amino-5-phosphomethyl-2-methylpyrimidine ⇌ ADP + 4-Amino-2-methyl-5-diphosphomethylpyrimidine | cytosol | 2.7.4.7 | AP022321_1_303 | -
rxn02305_c0: 2-methyl-4-amino-5-hydroxymethylpyrimidine-diphosphate:4-methyl-5-(2-phosphoethyl)-thiazole 2-methyl-4-aminopyridine-5-methenyltransferase | 4-Methyl-5--2-phosphoethyl-thiazole + 4-Amino-2-methyl-5-diphosphomethylpyrimidine → PPi + Thiamine phosphate | cytosol | 2.5.1.3 | AP022321_1_304 | -
rxn01539_c0: thiamin monophosphate phosphohydrolase | H2O + Thiamine phosphate → Phosphate + Thiamin | cytosol | 3.1.3.1 | - | -
rxn23042_c0: thiamine-phosphate diphosphorylase | H+ + 4-Amino-2-methyl-5-diphosphomethylpyrimidine + 2-(2-Carboxy-4-methylthiazol-5-yl)ethyl phosphate → PPi + CO2 + Thiamine phosphate | cytosol | 2.5.1.3 | AP022321_1_304 | -
rxn03075_c0: ATP:4-methyl-5-(2-hydroxyethyl)-thiazole 2-phosphotransferase | ATP + 4-Methyl-5--2-hydroxyethyl-thiazole → H+ + ADP + 4-Methyl-5--2-phosphoethyl-thiazole | cytosol | 2.7.1.50 | AP022321_1_304 | -